One subsystem of 392021.5 (emmamglass/PATHGENN), a genome-scale metabolic model of Rickettsia rickettsii str. 'Sheila Smith': 6 reactions and 6 genes.
The model file names no subsystems; reactions are grouped by the subsystem or pathway that their identifiers have in BiGG, VMH, KEGG or MetaCyc, so a group may be only a fragment of its pathway.
Identifiers like azz:DEW08_08080 are KEGG genes, often of other species, which seem to stand in for this genome's matching genes.

1. (E)-4-hydroxy-3-methylbut-2-en-1-yl-diphosphate:oxidized ferredoxin, EC 1.17.7.1
   2-C-methyl-D-erythritol2-4-cyclodiphosphate + 2 Reducedferredoxin + 2 H+ <-> 1-Hydroxy-2-methyl-2-butenyl 4-diphosphate + 2 Oxidizedferredoxin + H2O  (cytosol)
   Genes: azz:DEW08_08080

2. (E)-4-hydroxy-3-methylbut-2-en-1-yl diphosphate reductase, EC 1.17.1.2
   NADH + H+ + 1-Hydroxy-2-methyl-2-butenyl 4-diphosphate -> DMAPP + H2O + NAD  (cytosol)
   Genes: tfr:BR63_04245 or sth:STH1670

3. Isopentenylpyrophosphate Isomerase, EC 5.3.3.2
   Isopentenyldiphosphate <-> DMAPP  (cytosol)
   Genes: rri:A1G_04195

4. (E)-4-hydroxy-3-methylbut-2-en-1-yl diphosphate reductase, EC 1.17.1.2
   NADPH + H+ + 1-Hydroxy-2-methyl-2-butenyl 4-diphosphate -> Isopentenyldiphosphate + H2O + NADP  (cytosol)
   Genes: tfr:BR63_04245 or sth:STH1670

5. (2E,6E)-Farnesyl-Diphosphate:Isopentenyl-Diphosphate Farnesyltranstransferase (Adding 5 Isopentenyl Units), EC 2.5.1.90
   5 Isopentenyldiphosphate + Farnesyldiphosphate -> 5 PPi + 5 H+ + Farnesylfarnesylgeraniol  (cytosol)
   Genes: rri:A1G_04100

6. Di-Trans,Poly-Cis-Decaprenyl-Diphosphate:Isopentenyl-Diphosphate, EC 2.5.1.31
   trans,trans,cis-Geranylgeranyl diphosphate + 7 Isopentenyldiphosphate -> 7 PPi + 7 H+ + Bactoprenyl diphosphate  (cytosol)
   Genes: rco:RC0590

Genes: azz:DEW08_08080, tfr:BR63_04245, sth:STH1670, rri:A1G_04195, rri:A1G_04100, rco:RC0590

Subsystem: Terpenoid backbone biosynthesis